B_longum_subsp_infantis (cdanielmachado/carveme_paper): Reactions with no subsystem
Organism: an organism or community that the file does not name
12 reactions and 9 genes.

1. Cysteine transaminase irreversible (CYSTAi), EC 2.6.1.3
   L-Glutamate + Mercaptopyruvate → 2-Oxoglutarate + L-Cysteine  (cytosol)
   Genes: BAJ68089_1

2. SCYSSL (SCYSSL_1)
   2 Reduced glutathione + S-Sulfo-L-cysteine ⇌ L-Cysteine + Oxidized glutathione + H+ + Sulfite  (cytosol)

3. Biomass reaction (Growth)
   0.0002165 10-Formyltetrahydrofolate + 0.498716 L-Alanine + 0.0002165 S-Adenosyl-L-methionine + 0.28717 L-Arginine + 0.234029 L-Asparagine + 0.234029 L-Aspartate + 52.5472 ATP + 0.00505328 Calcium + 0.00505328 Chloride + 0.00055921 CoA + 9.70851e-05 Co2+ + 0.129616 CTP + 0.000688333 Cu2+ + 0.0889105 L-Cysteine + 0.0254033 DATP + 0.0262295 DCTP + 0.0262295 DGTP + 0.0254033 DTTP + 0.0002165 FAD + 0.00651927 Fe2+ + 0.00758041 Fe3+ + 0.255489 L-Glutamine + 0.255489 L-Glutamate + 0.59478 Glycine + 0.000970851 Glycerol teichoic acid n45 unlinked unsubstituted + 0.000970851 Glycerol teichoic acid n45 unlinked D ala substituted + 0.000970851 Glycerol teichoic acid n45 unlinked glucose substituted + 0.208826 GTP + 47.1848 H2O + 0.0919765 L-Histidine + 0.28206 L-Isoleucine + 0.189503 Potassium + 0.437399 L-Leucine + 4.85426e-05 Lipoteichoic acid n24 linked glucose substituted + 4.85426e-05 Lipoteichoic acid n24 linked N acetyl D glucosamine + 4.85426e-05 Lipoteichoic acid n24 linked D alanine substituted + 4.85426e-05 Lipoteichoic acid n24 linked unsubstituted + 0.333158 L-Lysine + 0.149206 L-Methionine + 0.00842213 Magnesium + 0.0002165 5,10-Methylenetetrahydrofolate + 0.000670858 Mn2+ + 9.70851e-05 Menaquinol 8 + 0.00177763 NAD+ + 0.00043397 NADP+ + 0.00970851 Peptidoglycan subunit of Bacillus subtilis + 0.179865 L-Phenylalanine + 0.214611 L-Proline + 0.0002165 Pyridoxal 5'-phosphate + 0.0002165 Riboflavin + 0.209502 L-Serine + 0.00421155 Sulfate + 0.0002165 5,6,7,8-Tetrahydrofolate + 0.0002165 Thiamine diphosphate + 0.246292 L-Threonine + 0.0551861 L-Tryptophan + 0.133876 L-Tyrosine + 0.139904 UTP + 0.410827 L-Valine + 0.00033106 Zinc → 52.3774 ADP + 52.3774 H+ + 52.3732 Phosphate + 0.751345 Diphosphate  (cytosol)

4. Cystathionine b synthase (CYSTS_2)
   L-Homocysteine + L-Serine → H2O + L Cystathionine  (cytosol)

5. Cystathionine g lyase (CYSTGL_1)
   H2O + L Cystathionine → 2-Oxobutanoate + L-Cysteine + Ammonium  (cytosol)
   Genes: BAJ68353_1

6. Acetohydroxy acid isomeroreductase (KARA1i), EC 1.1.1.86
   (S)-2-Acetolactate + H+ + NADPH → (R)-2,3-Dihydroxy-3-methylbutanoate + NADP+  (cytosol)
   Genes: BAJ67728_1 or BAJ67733_1

7. 3-ketoacyl-CoA thiolase (KAT2), EC 2.3.1.9
   3-Oxohexanoyl-CoA + CoA → Acetyl-CoA + Butanoyl-CoA  (cytosol)

8. Nicotinate phosphoribosyltransferase (NCTPPRT)
   Nicotinate D-ribonucleotide + Diphosphate ⇌ H+ + Nicotinate + 5-Phospho-alpha-D-ribose 1-diphosphate  (cytosol)
   Genes: BAJ68010_1

9. Phosphoglycerate kinase (PGK_1)
   3-Phospho-D-glyceroyl phosphate + ADP ⇌ 3-Phospho-D-glycerate + ATP  (cytosol)
   Genes: BAJ68699_1

10. Phosphoglycerate mutase (PGM_1), EC 5.4.2.12
   3-Phospho-D-glycerate ⇌ D-Glycerate 2-phosphate  (cytosol)
   Genes: BAJ69370_1

11. PPGKr, EC 3.1.3.9
   D-Glucose 6-phosphate + H2O → D-Glucose + Phosphate  (cytosol)
   Genes: BAJ68329_1

12. Phosphonate hydrogenase (periplasm) (PPTHpp)
   H2O + Phosphonate → H2 + Phosphate  (periplasm)
   Genes: BAJ67738_1